28189.7 (emmamglass/PATHGENN): Nicotinate and nicotinamide metabolism
Organism: Capnocytophaga cynodegmi
15 reactions and 15 genes.
The model file names no subsystems; reactions are grouped by the subsystem or pathway that their identifiers have in BiGG, VMH, KEGG or MetaCyc, so a group may be only a fragment of its pathway.
The model names genes by KEGG entries, such as mhua:MCHK_0587. These are probably homologs, not this organism's own genes.

reaction | equation | compartment | EC | gene rule | PMID
rxn02523_c: Maleamate Amidohydrolase | Maleate + NH3 <=> Maleamate + H2O | cytosol | 3.5.1.107 | mhua:MCHK_0587 | -
rxn20661_c: Quinolinate Synthase | Iminoaspartate + Glycerone-phosphate => Quinolinate + 2 H2O + Phosphate + H+ | cytosol | 2.5.1.72 | saga:M5M_19155 | -
rxn38181_c: NAD diphosphatase | H2O + NAD => AMP + 2 H+ + Nicotinamide ribonucleotide | cytosol | 3.6.1.22, 3.6.1.9 | ccyn:CGC48_02370 | -
rxn30860_c: Nicotinamide ribonucleotide phosphohydrolase | Nicotinamide ribonucleotide + H2O <=> N-Ribosylnicotinamide + Phosphate | cytosol | 3.1.3.5 | rai:RA0C_0648 or ccyn:CGC48_02585 or mlo:mlr3017 or ccyn:CGC48_02380 | -
rxn01646_c: N-Ribosylnicotinamide:orthophosphate ribosyltransferase | Phosphate + N-Ribosylnicotinamide <=> H+ + Nicotinamide + Ribose 1-phosphate | cytosol | 2.4.2.1 | ccyn:CGC48_09985 | -
rxn38280_c: Nicotinamidase | Nicotinamide + H2O <=> Niacin + NH3 | cytosol | 3.5.1.19, 3.5.1.4 | ccyn:CGC48_03125 | -
rxn01647_c: Nicotinate D-ribonucleoside:orthophosphate ribosyltransferase | Nicotinate D-ribonucleoside + Phosphate <=> H+ + Niacin + Ribose 1-phosphate | cytosol | 2.4.2.1 | ccyn:CGC48_09985 | -
rxn31946_c: Nicotinate Phosphoribosyltransferase | PPi + Nicotinate ribonucleotide <=> PRPP + Niacin | cytosol | 2.4.2.11 | ccyn:CGC48_02505 | -
rxn01671_c: ATP:N-ribosylnicotinamide 5'-phosphotransferase | ATP + N-Ribosylnicotinamide <=> ADP + H+ + Nicotinamide ribonucleotide | cytosol | 2.7.1.22 | lul:LPB138_12800 | -
rxn35311_c: Atp:Nicotinamide-Nucleotide Adenylyltransferase, Nucleus | ATP + Nicotinamide ribonucleotide <=> NAD + PPi | cytosol | 2.7.7.1, 2.7.7.18 | lul:LPB138_12800 or vbc:C5Q97_19795 or ccyn:CGC48_01590 | -
rxn38696_c: Rxnbwi-19.X | ATP + NAD <=> NADP + ADP + H+ | cytosol | 2.7.1.23 | ccyn:CGC48_05220 | -
rxn02400_c: Nicotinate D-ribonucleotide phosphohydrolase | Nicotinate ribonucleotide + H2O => Nicotinate D-ribonucleoside + Phosphate | cytosol | 3.1.3.5 | rai:RA0C_0648 or ccyn:CGC48_02585 or mlo:mlr3017 or ccyn:CGC48_02380 | -
rxn35310_c: Atp:Nicotinamide-Nucleotide Adenylyltransferase, Nucleus | ATP + Nicotinate ribonucleotide => Deamido-NAD + PPi | cytosol | 2.7.7.1, 2.7.7.18 | lul:LPB138_12800 or vbc:C5Q97_19795 or ccyn:CGC48_01590 | -
rxn32216_c: Nad(+) Synthetase | ATP + NH3 + Deamido-NAD => NAD + PPi + AMP + 2 H+ | cytosol | 6.3.1.5, 6.3.5.1 | ccyn:CGC48_05205 | -
rxn02154_c: Deamino-NAD+ nucleotidohydrolase | H2O + Deamido-NAD <=> AMP + 2 H+ + Nicotinate ribonucleotide | cytosol | 3.6.1.22, 3.6.1.9 | ccyn:CGC48_02370 | -

Genes: rai:RA0C_0648, ccyn:CGC48_02585, mlo:mlr3017, ccyn:CGC48_02380, ccyn:CGC48_03125, mhua:MCHK_0587, ccyn:CGC48_09985, saga:M5M_19155, ccyn:CGC48_02505, lul:LPB138_12800, vbc:C5Q97_19795, ccyn:CGC48_01590, ccyn:CGC48_05205, ccyn:CGC48_02370, ccyn:CGC48_05220